# Cardiolipin Biosynthesis CL(i-14:0/18:2(9Z,11Z)/20:0/24:0) (PW244021)

Organism: Homo sapiens
Category: Metabolic

## Summary
Cardiolipin (CL) is an important component of the inner mitochondrial membrane where it constitutes about 20% of the total lipid composition. It is essential for the optimal function of numerous enzymes that are involved in mitochondrial energy metabolism (Wikipedia). Cardiolipin biosynthesis occurs mainly in the mitochondria, but there also exists an alternative synthesis route for CDP-diacylglycerol that takes place in the endoplasmic reticulum. This second route may supplement this pathway. All membrane-localized enzymes are coloured dark green in the image. First, dihydroxyacetone phosphate (or glycerone phosphate) from glycolysis is used by the cytosolic enzyme glycerol-3-phosphate dehydrogenase [NAD(+)] to synthesize sn-glycerol 3-phosphate. Second, the mitochondrial outer membrane enzyme glycerol-3-phosphate acyltransferase esterifies an acyl-group to the sn-1 position of sn-glycerol 3-phosphate to form 1-acyl-sn-glycerol 3-phosphate (lysophosphatidic acid or LPA). Third, the enzyme 1-acyl-sn-glycerol-3-phosphate acyltransferase converts LPA into phosphatidic acid (PA or 1,2-diacyl-sn-glycerol 3-phosphate) by esterifying an acyl-group to the sn-2 position of the glycerol backbone. PA is then transferred to the inner mitochondrial membrane to continue cardiolipin synthesis. Fourth, magnesium-dependent phosphatidate cytidylyltransferase catalyzes the conversion of PA into CDP-diacylglycerol. Fifth, CDP-diacylglycerol--glycerol-3-phosphate 3-phosphatidyltransferase synthesizes phosphatidylglycerophosphate (PGP). Sixth, phosphatidylglycerophosphatase and protein-tyrosine phosphatase dephosphorylates PGP to form phosphatidylglycerol (PG). Last, cardiolipin synthase catalyzes the synthesis of cardiolipin by transferring a phosphatidyl group from a second CDP-diacylglycerol to PG. It requires a divalent metal cation cofactor.

## Reactions among these elements
1. Dihydroxyacetone phosphate + NADH => Glycerol 3-phosphate + NAD; catalysed by Glycerol-3-phosphate dehydrogenase [NAD(+)], cytoplasmic (GPD1)
2. Isotetradecanoyl-CoA + Glycerol 3-phosphate => Coenzyme A + LysoPA(i-14:0/0:0); catalysed by Glycerol-3-phosphate acyltransferase (GPAM)

## Proteins
Glycerol-3-phosphate dehydrogenase [NAD(+)], cytoplasmic (GPD1, P21695); 1-Acyl-sn-glycerol-3-phosphate acyltransferase epsilon (AGPAT5, Q9NUQ2); Phosphatidate cytidylyltransferase 2 (CDS2, O95674); CDP-diacylglycerol--glycerol-3-phosphate 3-phosphatidyltransferase, mitochondrial (PGS1, Q32NB8); Phosphatidylglycerophosphatase and protein-tyrosine phosphatase 1 (PTPMT1, Q8WUK0); Cardiolipin synthase (CRLS1, Q9UJA2); Glycerol-3-phosphate acyltransferase

## Genes in the diagram
GPAM

## Metabolites
(9Z,11Z)-Octadecadienoyl-CoA; CDP-DG(20:0/24:0); CDP-DG(i-14:0/18:2(9Z,11Z)); Coenzyme A; Cytidine monophosphate; Cytidine triphosphate; Dihydroxyacetone phosphate; Glycerol 3-phosphate; Hydrogen Ion; Isotetradecanoyl-CoA; LysoPA(i-14:0/0:0); NAD; NADH; PG(16:0/16:0); Phosphate; Pyrophosphate; Water

## References
PMID 16678169, PMID 21173190, PMID 22409430, PMID 16460752